2,3-Dihydroxybenzoate Biosynthesis (SMP0365573, PW371429)

Organism: Escherichia coli O111:H- str. 11128
Category: Metabolite Pathway / Metabolic
Propagated by homology from SMP0000774

Description:
2,3-Dihydroxybenzoate, also known as 2-pyrochatechuic acid or hypogallic acid, is a phenol compound found in bacteria that can be a component of siderophores. These are compounds that strongly bind iron molecules and allow them to be taken up and used by the bacteria in cases of iron scarcity. An example of a siderophore in E. coli is enterobactin, which can be produced from 2,3-dihydroxybenzoate as part of the enterobactin biosynthesis pathway. In this pathway, chorismate, which is the product of the chorismate biosynthesis pathway, is converted to isochorismate in a reaction catalyzed by isochorismate synthase. Following this, a water molecule is added to isochorismate by isochorismatase, which then removes a pyruvic acid molecule as a byproduct, and forms (2S, 3S)-2,3-dihydroxy-2,3-dihydrobenzoate. Finally, 2,3-dihydro-2,3-dihydroxybenzoate dehydrogenase catalyzes the dehydrogenation of (2S, 3S)-2,3-dihydroxy-2,3-dihydrobenzoate into 2-pyrocatechuric acid (2,3-dihydroxybenzoate), using NAD as a cofactor. 2-Pyrocatechuric acid can then be used as a part of the enterobactin biosynthesis pathway, or it can be converted to 2-carboxymuconate by blue copper oxidase cueO.

References:
PMID 8202364, PMID 9278503, PMID 16738553, PMID 2521621, PMID 2521622, PMID 21166461, PMID 2139796, PMID 2536681, PMID 8655506, PMID 9795253